Pathway: Thiamine metabolism - Exiguobacterium sp. N4-1P
KEGG pathway exi00730
Organism: Exiguobacterium sp. N4-1P (Prokaryotes > Bacteria > Bacilli > Exiguobacterium)
Genes are placed on KEGG's reference pathway by orthology. The organism may not use every step.
Only part of this genome's gene assignments is listed here.
Class: Metabolism > Metabolism of cofactors and vitamins

## Thiamine salvage pathway, HMP/HET => TMP (module M00899, complete in this genome)
Step 1: 5-(2-Hydroxyethyl)-4-methylthiazole => 4-Methyl-5-(2-phosphooxyethyl)thiazole. Reaction R04448.
Step 2: New starting compound: 4-Amino-5-hydroxymethyl-2-methylpyrimidine => 4-Amino-2-methyl-5-(phosphooxymethyl)pyrimidine. ATP + 4-Amino-5-hydroxymethyl-2-methylpyrimidine <=> ADP + 4-Amino-2-methyl-5-(phosphooxymethyl)pyrimidine (R03471, EC 2.7.1.49). Catalysed by hydroxymethylpyrimidine/phosphomethylpyrimidine kinase: thiD (A0126_02685).
Step 3: 4-Amino-2-methyl-5-(phosphooxymethyl)pyrimidine => 4-Amino-5-hydroxymethyl-2-methylpyrimidine diphosphate. ATP + 4-Amino-2-methyl-5-(phosphooxymethyl)pyrimidine <=> ADP + 4-Amino-5-hydroxymethyl-2-methylpyrimidine diphosphate (R04509, EC 2.7.4.7). Catalysed by hydroxymethylpyrimidine/phosphomethylpyrimidine kinase: thiD.
Step 4: 4-Amino-5-hydroxymethyl-2-methylpyrimidine diphosphate + 4-Methyl-5-(2-phosphooxyethyl)thiazole => Thiamin monophosphate. 4-Amino-5-hydroxymethyl-2-methylpyrimidine diphosphate + 4-Methyl-5-(2-phosphooxyethyl)thiazole <=> Diphosphate + Thiamin monophosphate (R03223, EC 2.5.1.3). Catalysed by thiamine-phosphate pyrophosphorylase: thiE (A0126_02695).

## Further reactions
* 4-Amino-5-hydroxymethyl-2-methylpyrimidine diphosphate + 2-(2-Carboxy-4-methylthiazol-5-yl)ethyl phosphate => Thiamin monophosphate. 4-Amino-5-hydroxymethyl-2-methylpyrimidine diphosphate + 2-(2-Carboxy-4-methylthiazol-5-yl)ethyl phosphate <=> Thiamin monophosphate + Diphosphate + CO2 (R10712, EC 2.5.1.3). Catalysed by thiamine-phosphate pyrophosphorylase: thiE.
* Thiamin monophosphate => Thiamine. Thiamin monophosphate + H2O <=> Thiamine + Orthophosphate (R02135, EC 3.1.3.1, 3.1.3.100). Catalysed by alkaline phosphatase: A0126_06960, A0126_17235; ribosome biogenesis GTPase / thiamine phosphate phosphatase: rsgA (A0126_02980), rsgA (A0126_09475).
* Thiamine => Thiamin diphosphate. ATP + Thiamine <=> AMP + Thiamin diphosphate (R00619, EC 2.7.6.2). Catalysed by thiamine pyrophosphokinase: A0126_09460.
* Thiamin diphosphate => Thiamin monophosphate. Thiamin diphosphate + H2O <=> Thiamin monophosphate + Orthophosphate (R00615, EC 3.6.1.-). Catalysed by ribosome biogenesis GTPase / thiamine phosphate phosphatase: rsgA.
* Thiamine => 4-Amino-5-hydroxymethyl-2-methylpyrimidine + 5-(2-Hydroxyethyl)-4-methylthiazole. Thiamine + H2O <=> 4-Amino-5-hydroxymethyl-2-methylpyrimidine + 5-(2-Hydroxyethyl)-4-methylthiazole + H+ (R02133, EC 3.5.99.2). Catalysed by thiaminase (transcriptional activator TenA): tenA (A0126_04740).
* 4-Amino-5-aminomethyl-2-methylpyrimidine => 4-Amino-5-hydroxymethyl-2-methylpyrimidine. 4-Amino-5-aminomethyl-2-methylpyrimidine + H2O <=> 4-Amino-5-hydroxymethyl-2-methylpyrimidine + Ammonia (R09993, EC 3.5.99.2). Catalysed by thiaminase (transcriptional activator TenA): tenA.
* D-Glyceraldehyde 3-phosphate + Pyruvate => 1-Deoxy-D-xylulose 5-phosphate. Pyruvate + D-Glyceraldehyde 3-phosphate <=> 1-Deoxy-D-xylulose 5-phosphate + CO2 (R05636, EC 2.2.1.7). Catalysed by 1-deoxy-D-xylulose-5-phosphate synthase: A0126_04600.

## Modules complete in this genome
* Thiamine salvage pathway, HMP/HET => TMP (M00899)
